# Phosphatidylcholine Biosynthesis PC(18:1(11Z)/22:5(4Z,7Z,10Z,13Z,16Z)) (SMP0014414, PW015285)

Organism: Homo sapiens
Category: Metabolite Pathway / Metabolic

## Description
Phosphatidylcholines (PC) are a class of phospholipids that incorporate a phosphocholine headgroup into a diacylglycerol backbone. They are the most abundant phospholipid in eukaryotic cell membranes and has both structural and signalling roles. In eukaryotes, there exist two phosphatidylcholine biosynthesis pathways: the Kennedy pathway and the methylation pathway. The Kennedy pathway begins with the direct phosphorylation of free choline into phosphocholine followed by conversion into CDP-choline and subsequently phosphatidylcholine. It is the major synthesis route in animals. The methylation pathway involves the 3 successive methylations of phosphatidylethanolamine to form phosphatidylcholine. The first reaction of the Kennedy pathway involves the cytosol-localized enzyme choline/ethanolamine kinase catalyzing the conversion of choline into phosphocholine. Second, choline-phosphate cytidylyltransferase, localized to the endoplasmic reticulum membrane, catalyzes the conversion of phosphocholine to CDP-choline. Last, choline/ethanolaminephosphotransferase catalyzes phosphatidylcholine biosynthesis from CDP-choline. It requires either magnesium or manganese ions as cofactors. A parallel Kennedy pathway forms phosphatidylethanolamine from ethanolamine - the only difference being a different enzyme, ethanolamine-phosphate cytidylyltransferase, catalyzing the second step. Phosphatidylethanolamine is also synthesized from phosphatidylserine in the mitochondrial membrane by phosphatidylserine decarboxylase. Phosphatidylethanolamine funnels into the methylation pathway in which phosphatidylethanolamine N-methyltransferase (PEMT) then catalyzes three sequential N-methylation steps to convert phosphatidylethanolamine to phosphatidylcholine. PEMT uses S-adenosyl-L-methionine as a methyl donor.

## Reactions
1. Ethanolamine + Adenosine triphosphate => Adenosine diphosphate + Hydrogen Ion + O-Phosphoethanolamine; enzyme: Choline kinase alpha (CHKA); EC 2.7.1.82
2. Cytidine triphosphate + O-Phosphoethanolamine => CDP-Ethanolamine + Pyrophosphate; enzyme: Ethanolamine-phosphate cytidylyltransferase (PCYT2); EC 2.7.7.14
3. CDP-Ethanolamine + DG(18:1(11Z)/22:5(4Z,7Z,10Z,13Z,16Z)/0:0) => Cytidine monophosphate + PE(18:1(11Z)/22:5(4Z,7Z,10Z,13Z,16Z)); enzyme: Choline/ethanolaminephosphotransferase 1 (CEPT1)
4. PE(18:1(11Z)/22:5(4Z,7Z,10Z,13Z,16Z)) + S-Adenosylmethionine => S-Adenosylhomocysteine + PE-NMe(18:1(11Z)/22:5(4Z,7Z,10Z,13Z,16Z)); enzyme: Phosphatidylethanolamine N-methyltransferase (PEMT)
5. PE-NMe(18:1(11Z)/22:5(4Z,7Z,10Z,13Z,16Z)) + S-Adenosylmethionine => S-Adenosylhomocysteine + PE-NMe2(18:1(11Z)/22:5(4Z,7Z,10Z,13Z,16Z)); enzyme: Phosphatidylethanolamine N-methyltransferase (PEMT); EC 2.1.1.71
6. S-Adenosylmethionine + PE-NMe2(18:1(11Z)/22:5(4Z,7Z,10Z,13Z,16Z)) => S-Adenosylhomocysteine + PC(18:1(11Z)/22:5(4Z,7Z,10Z,13Z,16Z)); enzyme: Phosphatidylethanolamine N-methyltransferase (PEMT); EC 2.1.1.71
7. Choline + Adenosine triphosphate => Adenosine diphosphate + Phosphorylcholine; enzyme: Choline kinase alpha (CHKA)
8. Cytidine triphosphate + Phosphorylcholine => CDP-Choline + Pyrophosphate; enzyme: Choline-phosphate cytidylyltransferase A (PCYT1A); EC 2.7.7.15
9. DG(18:1(11Z)/22:5(4Z,7Z,10Z,13Z,16Z)/0:0) + CDP-Choline => Cytidine monophosphate + PC(18:1(11Z)/22:5(4Z,7Z,10Z,13Z,16Z)) + Hydrogen Ion; enzyme: Choline/ethanolaminephosphotransferase 1 (CEPT1)
10. PS(18:1(11Z)/22:5(4Z,7Z,10Z,13Z,16Z)) => Carbon dioxide + PE(18:1(11Z)/22:5(4Z,7Z,10Z,13Z,16Z)); enzyme: Phosphatidylserine decarboxylase proenzyme (PISD)

## Proteins
Phosphatidylethanolamine N-methyltransferase (PEMT, Q9UBM1); Phosphatidylserine decarboxylase proenzyme (PISD, Q9UG56); Ethanolamine-phosphate cytidylyltransferase (PCYT2, Q99447); Choline/ethanolaminephosphotransferase 1 (CEPT1, Q9Y6K0); Choline kinase alpha (CHKA, P35790); Choline-phosphate cytidylyltransferase A (PCYT1A, P49585)

## Metabolites
Adenosine diphosphate; Adenosine triphosphate; CDP-Choline; CDP-Ethanolamine; Carbon dioxide; Choline; Cytidine monophosphate; Cytidine triphosphate; DG(18:1(11Z)/22:5(4Z,7Z,10Z,13Z,16Z)/0:0); Ethanolamine; Hydrogen Ion; O-Phosphoethanolamine; PC(18:1(11Z)/22:5(4Z,7Z,10Z,13Z,16Z)); PE(18:1(11Z)/22:5(4Z,7Z,10Z,13Z,16Z)); PE-NMe(18:1(11Z)/22:5(4Z,7Z,10Z,13Z,16Z)); PE-NMe2(18:1(11Z)/22:5(4Z,7Z,10Z,13Z,16Z)); PS(18:1(11Z)/22:5(4Z,7Z,10Z,13Z,16Z)); Phosphorylcholine; Pyrophosphate; S-Adenosylhomocysteine; S-Adenosylmethionine

## References
PMID 19915674, PMID 22791820, PMID 10893425, PMID 24387990, PMID 24387991, PMID 7918629, PMID 9083101, PMID 14702039